Cholesterol metabolism in Homo sapiens
Subsystem of mitomodels (opencobra/cobratoolbox), a genome-scale metabolic model of Homo sapiens. It holds 4 reactions and 4 genes.

1. Cholesterol Monooxygenase, EC 1.14.15.6
   Oxygen + H+ + NADPH + Cholesterol -> H2O + NADP+ + 20-Hydroxycholesterol  (mitochondrion)
   Evidence: PMID 1525048
   Note: Acting on paired donors with incorporation of molecular oxygen With a reduced iron-sulfur protein as one donor, and incorporation of one atom of oxygen

2. Hydroxymethylglutaryl Coenzyme A Synthase (Ir), EC 4.1.3.5
   H2O + Acetyl Coenzyme A + Acetoacetyl Coenzyme A -> H+ + CoA + Hydroxymethylglutaryl Coenzyme A  (mitochondrion)
   Genes: HMGCS2
   Evidence: PMID 7893153
   Note: NCD New assignment: EC-2.3.3.10 EC-4.1.3.5 (created 1961, deleted 2002).  Enzyme Commission mitochondrial enzyme NJ Made irreversible to match KEGG data for S. aureus

3. Hydroxymethylglutaryl Coenzyme A Lyase, EC 4.1.3.4
   Hydroxymethylglutaryl Coenzyme A -> Acetyl Coenzyme A + Acetoacetate  (mitochondrion)
   Genes: (HMGCL) or (HMGCLL1)
   Evidence: PMID 11129331

4. Acetoacetate:Coa Ligase (AMP-Forming), EC 6.2.1.16
   CoA + Acetoacetate + ATP -> Acetoacetyl Coenzyme A + AMP + Diphosphate  (mitochondrion)
   Genes: AACS
   Evidence: PMID 4073493

Genes: HMGCS2, HMGCL, HMGCLL1, AACS